Transport, Golgi in Yarrowia lipolytica
Subsystem of Genome-scale model of Yarrowia lipolytica W29 (yhong075-sketch/iyali26_gem), a genome-scale metabolic model of Yarrowia lipolytica. It holds 5 reactions.

1. complex sphingolipid transport
   complex sphingolipid [Golgi apparatus] <=> complex sphingolipid [cytoplasm]

2. GDP transport
   GDP [Golgi apparatus] <=> GDP [cytoplasm]
   Rhea 76219, 76220; MetaNetX MNXR188105

3. GDP-alpha-D-mannose transport
   GDP-alpha-D-mannose [cytoplasm] <=> GDP-alpha-D-mannose [Golgi apparatus]
   MetaNetX MNXR131177

4. H+ diffusion
   H+_p+1 [Golgi apparatus] => H+_p+1 [cytoplasm]
   MetaNetX MNXR03

5. water diffusion
   H2O [cytoplasm] <=> H2O [Golgi apparatus]